A KEGG organism pathway
Organism: Halomonas sp. 1513 (Prokaryotes > Bacteria > other Gammaproteobacteria > Halomonas) (part 9 of 9)
Genes are placed on KEGG's reference pathway by orthology. The organism may not use every step.

## Further reactions
* R-S-Cysteinylglycine <=> S-Substituted L-cysteine. R-S-Cysteinylglycine + H2O <=> S-Substituted L-cysteine + Glycine (R04951, EC 3.4.11.1, 3.4.11.2, 3.4.13.-). Catalysed by leucyl aminopeptidase: BWR19_16310; aminopeptidase N: BWR19_13290; dipeptidase D: BWR19_16975.
* Glutathione disulfide <=> Glutathione. 2 Glutathione + NADP+ <=> Glutathione disulfide + NADPH + H+ (R00115, EC 1.8.1.7). Catalysed by glutathione reductase (NADPH): BWR19_09150.
* Glutathione <=> 5-Oxoproline + Cys-Gly. Glutathione <=> Cys-Gly + 5-Oxoproline (R11861, EC 4.3.2.7). Catalysed by glutathione-specific gamma-glutamylcyclotransferase: BWR19_14895.
* Glutathione disulfide <=> Glutathione. Hydrogen peroxide + 2 Glutathione <=> Glutathione disulfide + 2 H2O (R00274, EC 1.11.1.9). Catalysed by glutathione peroxidase: BWR19_15765.
* Glutathione disulfide <=> Glutathione. 2 Glutathione + ROOH <=> Glutathione disulfide + H2O + ROH (R12578, EC 1.11.1.27). Catalysed by glutaredoxin/glutathione-dependent peroxiredoxin: BWR19_04265.
* Pyridoxal <=> Pyridoxal phosphate. Pyridoxal phosphate + H2O <=> Pyridoxal + Orthophosphate (R00173, EC 3.1.3.74). Catalysed by sugar-phosphatase / pyridoxal phosphatase: BWR19_14150.
* (R)-Malate <=> Pyruvate. (R)-Malate + NAD+ <=> Pyruvate + CO2 + NADH + H+ (R00215, EC 1.1.1.83). Catalysed by tartrate dehydrogenase/decarboxylase / D-malate dehydrogenase: BWR19_00490, BWR19_04540, BWR19_14975.
* 4-Carboxy-4-hydroxy-2-oxoadipate <=> Oxaloacetate. 4-Carboxy-4-hydroxy-2-oxoadipate <=> Oxaloacetate + Pyruvate (R00350, EC 4.1.3.17). Catalysed by 4-hydroxy-4-methyl-2-oxoglutarate aldolase: BWR19_01065.
* 4-Hydroxy-2-oxoglutarate <=> Glyoxylate. 4-Hydroxy-2-oxoglutarate <=> Pyruvate + Glyoxylate (R00470, EC 4.1.3.42). Catalysed by 2-dehydro-3-deoxyphosphogluconate aldolase / (4S)-4-hydroxy-2-oxoglutarate aldolase: BWR19_14265.
* L-Asparagine <=> L-Aspartate. L-Asparagine + H2O <=> L-Aspartate + Ammonia (R00485, EC 3.5.1.1). Catalysed by L-asparaginase: BWR19_08550, BWR19_09980.
* L-Asparagine <=> L-Aspartate. ATP + L-Aspartate + L-Glutamine + H2O <=> AMP + Diphosphate + L-Asparagine + L-Glutamate (R00578, EC 6.3.5.4). Catalysed by asparagine synthase (glutamine-hydrolysing): BWR19_07305, BWR19_07380.
* ITP <=> IMP. ITP + H2O <=> IMP + Diphosphate (R00720, EC 3.6.1.66). Catalysed by XTP/dITP diphosphohydrolase: BWR19_15300, BWR19_18900; nucleoside triphosphate diphosphatase: BWR19_11725.
* ITP <=> IDP. ATP + IDP <=> ADP + ITP (R00722, EC 2.7.4.6). Catalysed by nucleoside-diphosphate kinase: BWR19_16015.
* Ethanol <=> Acetaldehyde. Ethanol + NADP+ <=> Acetaldehyde + NADPH + H+ (R00746, EC 1.1.1.2). Catalysed by alcohol dehydrogenase (NADP+): BWR19_04960.
* Ethanol <=> Acetaldehyde. Ethanol + NAD+ <=> Acetaldehyde + NADH + H+ (R00754, EC 1.1.1.1). Catalysed by S-(hydroxymethyl)glutathione dehydrogenase / alcohol dehydrogenase: BWR19_03855, BWR19_16720; alcohol / (R,R)-butanediol / aldehyde dehydrogenase: BWR19_05000.
* Mannitol <=> D-Fructose. Mannitol + NAD+ <=> D-Fructose + NADH + H+ (R00868, EC 1.1.1.67). Catalysed by mannitol 2-dehydrogenase: BWR19_05145, BWR19_05160.
* D-Sorbitol <=> D-Fructose. D-Sorbitol + NAD+ <=> D-Fructose + NADH + H+ (R00875, EC 1.1.1.-). Catalysed by galactitol 2-dehydrogenase / sorbitol dehydrogenase: BWR19_05125.
* D-Ribose <=> D-Ribose 5-phosphate. ATP + D-Ribose <=> ADP + D-Ribose 5-phosphate (R01051, EC 2.7.1.15). Catalysed by ribokinase: BWR19_09285.
* ADP-ribose <=> D-Ribose 5-phosphate. ADP-ribose + H2O <=> AMP + D-Ribose 5-phosphate (R01054, EC 3.6.1.13, 3.6.1.-). Catalysed by ADP-ribose diphosphatase: nudF (BWR19_05870); ADP compounds hydrolase: BWR19_05550.
* 2-Oxosuccinamate <=> Oxaloacetate. 2-Oxosuccinamate + H2O <=> Oxaloacetate + Ammonia (R00348, EC 3.5.1.3). Catalysed by omega-amidase: BWR19_09675.
* Acyl-[acyl-carrier protein] <=> trans-2,3-Dehydroacyl-[acyl-carrier protein]. Acyl-[acyl-carrier protein] + NADP+ <=> trans-2,3-Dehydroacyl-[acyl-carrier protein] + NADPH + H+ (R01404, EC 1.3.1.10). Catalysed by enoyl-[acyl-carrier protein] reductase I: BWR19_11530.
* 5-Methylcytosine <=> Thymine. 5-Methylcytosine + H2O <=> Thymine + Ammonia (R01411, EC 3.5.4.1). Catalysed by cytosine/creatinine deaminase: BWR19_15500.
* D-Xylose <=> D-Xylonolactone. D-Xylose + NAD+ <=> D-Xylonolactone + NADH + H+ (R01429, EC 1.1.1.175). Catalysed by D-xylose 1-dehydrogenase: BWR19_04475.
* D-Xylonate <=> 2-Dehydro-3-deoxy-D-xylonate. D-Xylonate <=> 2-Dehydro-3-deoxy-D-xylonate + H2O (R02429, EC 4.2.1.82). Catalysed by xylonate dehydratase: BWR19_04455.
* Cob(I)alamin <=> Cobamide coenzyme. ATP + Cob(I)alamin <=> Triphosphate + Cobamide coenzyme (R01492, EC 2.5.1.17). Catalysed by cob(I)alamin adenosyltransferase: BWR19_06385, BWR19_06680.
* Deoxycytidine <=> dCMP. dCMP + H2O <=> Deoxycytidine + Orthophosphate (R01664, EC 3.1.3.5). Catalysed by 5'/3'-nucleotidase: BWR19_05315.
* Pyridoxal <=> Pyridoxamine. Pyridoxamine + H2O + Oxygen <=> Pyridoxal + Ammonia + Hydrogen peroxide (R01710, EC 1.4.3.5). Catalysed by pyridoxamine 5'-phosphate oxidase: BWR19_09015.
* Pyridoxal <=> Pyridoxine. Pyridoxine + Oxygen <=> Pyridoxal + Hydrogen peroxide (R01711, EC 1.4.3.5). Catalysed by pyridoxamine 5'-phosphate oxidase: BWR19_09015.
* (R)-S-Lactoylglutathione <=> (R)-Lactate. (R)-S-Lactoylglutathione + H2O <=> Glutathione + (R)-Lactate (R01736, EC 3.1.2.6). Catalysed by hydroxyacylglutathione hydrolase: BWR19_09640.
* O-Acetyl-L-homoserine <=> L-Homoserine. Acetyl-CoA + L-Homoserine <=> CoA + O-Acetyl-L-homoserine (R01776, EC 2.3.1.31). Catalysed by homoserine O-acetyltransferase/O-succinyltransferase: BWR19_01335.
* Imidazole-4-acetaldehyde <=> Imidazole-4-acetate. Imidazole-4-acetaldehyde + NAD+ + H2O <=> Imidazole-4-acetate + NADH + H+ (R04065, EC 1.2.1.3). Catalysed by aldehyde dehydrogenase (NAD+): BWR19_08205, BWR19_08565.
* Arachidonate <=> Phosphatidylcholine. Phosphatidylcholine + H2O <=> 1-Acyl-sn-glycero-3-phosphocholine + Arachidonate (R01317, EC 3.1.1.4). Catalysed by phospholipase A1/A2: BWR19_13525.
* Nicotinamide-beta-riboside <=> Nicotinamide. Nicotinamide-beta-riboside + Orthophosphate <=> Nicotinamide + alpha-D-Ribose 1-phosphate (R02294, EC 2.4.2.1). Catalysed by purine-nucleoside phosphorylase: BWR19_04715.
* Nicotinamide-beta-riboside <=> Nicotinamide D-ribonucleotide. Nicotinamide D-ribonucleotide + H2O <=> Nicotinamide-beta-riboside + Orthophosphate (R02323, EC 3.1.3.5). Catalysed by 5'/3'-nucleotidase: BWR19_05315.
* Nicotinamide D-ribonucleotide <=> NAD+. NAD+ + H2O <=> AMP + Nicotinamide D-ribonucleotide (R00103, EC 3.6.1.22, 3.6.1.9). Catalysed by NAD+ diphosphatase: BWR19_09620; nucleoside triphosphate diphosphatase: BWR19_11725.
* Nicotinamide D-ribonucleotide <=> NAD+. ATP + Nicotinamide D-ribonucleotide <=> Diphosphate + NAD+ (R00137, EC 2.7.7.1, 2.7.7.18). Catalysed by nicotinate-nucleotide adenylyltransferase: BWR19_07675; bifunctional NMN adenylyltransferase/nudix hydrolase: BWR19_09305.
* Nicotinamide D-ribonucleotide <=> Nicotinate D-ribonucleotide. Nicotinamide D-ribonucleotide + H2O <=> Nicotinate D-ribonucleotide + Ammonia (R02322, EC 3.5.1.42). Catalysed by nicotinamide-nucleotide amidase: BWR19_02520.
* 2,4-Diketo-3-deoxy-L-fuconate <=> (S)-Lactate. 2,4-Diketo-3-deoxy-L-fuconate + H2O <=> (S)-Lactate + Pyruvate (R10691, EC 3.7.1.26). Catalysed by 2,4-didehydro-3-deoxy-L-rhamnonate hydrolase: BWR19_08275.
* Deoxycytidine <=> Deoxyuridine. Deoxycytidine + H2O <=> Deoxyuridine + Ammonia (R02485, EC 3.5.4.5). Catalysed by cytidine deaminase: BWR19_04710.
* Deoxyuridine <=> dUMP. dUMP + H2O <=> Deoxyuridine + Orthophosphate (R02102, EC 3.1.3.5). Catalysed by 5'/3'-nucleotidase: BWR19_05315.
* Deoxyuridine <=> Uracil. Deoxyuridine + Orthophosphate <=> Uracil + 2-Deoxy-D-ribose 1-phosphate (R02484, EC 2.4.2.4, 2.4.2.1). Catalysed by thymidine phosphorylase: BWR19_04725; purine-nucleoside phosphorylase: BWR19_04715.
* (R)-Lactaldehyde <=> Methylglyoxal. (R)-Lactaldehyde + NAD+ <=> Methylglyoxal + NADH + H+ (R02527, EC 1.1.1.79). Catalysed by glyoxylate/hydroxypyruvate reductase: BWR19_14490.
* (R)-S-Lactoylglutathione <=> Methylglyoxal. (R)-S-Lactoylglutathione <=> Glutathione + Methylglyoxal (R02530, EC 4.4.1.5). Catalysed by lactoylglutathione lyase: BWR19_14335, BWR19_16375, BWR19_18220.
* 2-Keto-D-gluconic acid <=> 6-Phospho-2-dehydro-D-gluconate. ATP + 2-Keto-D-gluconic acid <=> ADP + 6-Phospho-2-dehydro-D-gluconate (R02658, EC 2.7.1.13). Catalysed by dehydrogluconokinase: BWR19_14790.
* beta-D-Fructose 6-phosphate <=> alpha-D-Glucose 6-phosphate. alpha-D-Glucose 6-phosphate <=> beta-D-Fructose 6-phosphate (R02740, EC 5.3.1.9). Catalysed by glucose-6-phosphate isomerase: BWR19_05260, BWR19_05920.
* 2-Deoxy-D-ribose 1-phosphate <=> 2-Deoxy-D-ribose 5-phosphate (R02749, EC 5.4.2.7). Catalysed by phosphopentomutase: BWR19_04720.
* 2-Deoxy-D-ribose 5-phosphate <=> D-Glyceraldehyde 3-phosphate. 2-Deoxy-D-ribose 5-phosphate <=> D-Glyceraldehyde 3-phosphate + Acetaldehyde (R01066, EC 4.1.2.4). Catalysed by deoxyribose-phosphate aldolase: BWR19_04730.
* 2-Deoxy-D-ribose 5-phosphate <=> Deoxyribose. 2-Deoxy-D-ribose 5-phosphate + ADP <=> Deoxyribose + ATP (R02750, EC 2.7.1.15). Catalysed by ribokinase: BWR19_09285.
* 3-Oxoacyl-[acyl-carrier protein] <=> (3R)-3-Hydroxyacyl-[acyl-carrier protein]. (3R)-3-Hydroxyacyl-[acyl-carrier protein] + NADP+ <=> 3-Oxoacyl-[acyl-carrier protein] + NADPH + H+ (R02767, EC 1.1.1.100). Catalysed by 3-oxoacyl-[acyl-carrier protein] reductase: BWR19_00450, BWR19_04980, BWR19_05590, BWR19_08230, fabG.
* (3R)-3-Hydroxyacyl-[acyl-carrier protein] <=> trans-2,3-Dehydroacyl-[acyl-carrier protein]. (3R)-3-Hydroxyacyl-[acyl-carrier protein] <=> trans-2,3-Dehydroacyl-[acyl-carrier protein] + H2O (R10208, EC 4.2.1.59). Catalysed by 3-hydroxyacyl-[acyl-carrier protein] dehydratase / trans-2-decenoyl-[acyl-carrier protein] isomerase: BWR19_17490; 3-hydroxyacyl-[acyl-carrier-protein] dehydratase: BWR19_02280.
* UDP-N-acetylmuramoyl-L-alanine <=> UDP-N-acetylmuramoyl-L-alanyl-D-glutamate. ATP + UDP-N-acetylmuramoyl-L-alanine + D-Glutamate <=> ADP + Orthophosphate + UDP-N-acetylmuramoyl-L-alanyl-D-glutamate (R02783, EC 6.3.2.9). Catalysed by UDP-N-acetylmuramoylalanine--D-glutamate ligase: BWR19_12160.
* UDP-N-acetylmuramoyl-L-alanyl-gamma-D-glutamyl-L-lysine <=> UDPMurNAc(oyl-L-Ala-D-gamma-Glu-L-Lys-D-Ala-D-Ala). ATP + UDP-N-acetylmuramoyl-L-alanyl-gamma-D-glutamyl-L-lysine + D-Alanyl-D-alanine <=> ADP + Orthophosphate + UDPMurNAc(oyl-L-Ala-D-gamma-Glu-L-Lys-D-Ala-D-Ala) (R04573, EC 6.3.2.10). Catalysed by UDP-N-acetylmuramoyl-tripeptide--D-alanyl-D-alanine ligase: BWR19_12170.
* UDPMurNAc(oyl-L-Ala-D-gamma-Glu-L-Lys-D-Ala-D-Ala) <=> MurAc(oyl-L-Ala-D-gamma-Glu-L-Lys-D-Ala-D-Ala)-diphospho-undecaprenol. UDPMurNAc(oyl-L-Ala-D-gamma-Glu-L-Lys-D-Ala-D-Ala) + di-trans,poly-cis-Undecaprenyl phosphate <=> UMP + MurAc(oyl-L-Ala-D-gamma-Glu-L-Lys-D-Ala-D-Ala)-diphospho-undecaprenol (R05629, EC 2.7.8.13). Catalysed by phospho-N-acetylmuramoyl-pentapeptide-transferase: BWR19_12165.
* MurAc(oyl-L-Ala-D-gamma-Glu-L-Lys-D-Ala-D-Ala)-diphospho-undecaprenol <=> Undecaprenyl-diphospho-N-acetylmuramoyl-(N-acetylglucosamine)-L-alanyl-gamma-D-glutamyl-L-lysyl-D-alanyl-D-alanine. MurAc(oyl-L-Ala-D-gamma-Glu-L-Lys-D-Ala-D-Ala)-diphospho-undecaprenol + UDP-N-acetyl-alpha-D-glucosamine <=> Undecaprenyl-diphospho-N-acetylmuramoyl-(N-acetylglucosamine)-L-alanyl-gamma-D-glutamyl-L-lysyl-D-alanyl-D-alanine + UDP (R05662, EC 2.4.1.227). Catalysed by UDP-N-acetylglucosamine--N-acetylmuramyl-(pentapeptide) pyrophosphoryl-undecaprenol N-acetylglucosamine transferase: BWR19_12150.
* XTP <=> Xanthosine 5'-phosphate. XTP + H2O <=> Xanthosine 5'-phosphate + Diphosphate (R02720, EC 3.6.1.66). Catalysed by XTP/dITP diphosphohydrolase: BWR19_15300, BWR19_18900.
* Pantetheine <=> Pantetheine 4'-phosphate. ATP + Pantetheine <=> ADP + Pantetheine 4'-phosphate (R02971, EC 2.7.1.33). Catalysed by type III pantothenate kinase: BWR19_17745.
* UDP-N-acetylmuramoyl-L-alanine <=> UDP-N-acetylmuramate. ATP + UDP-N-acetylmuramate + L-Alanine <=> ADP + Orthophosphate + UDP-N-acetylmuramoyl-L-alanine (R03193, EC 6.3.2.8). Catalysed by UDP-N-acetylmuramate--alanine ligase: BWR19_12145.
* 4-Trimethylammoniobutanal <=> 4-Trimethylammoniobutanoate. 4-Trimethylammoniobutanal + NAD+ + H2O <=> 4-Trimethylammoniobutanoate + NADH + H+ (R03283, EC 1.2.1.3). Catalysed by aldehyde dehydrogenase (NAD+): BWR19_08205, BWR19_08565.
* 4-Trimethylammoniobutanoate <=> Carnitine. 4-Trimethylammoniobutanoate + 2-Oxoglutarate + Oxygen <=> Carnitine + Succinate + CO2 (R02397, EC 1.14.11.1). Catalysed by gamma-butyrobetaine dioxygenase: BWR19_14955.
* 2-Carboxy-2,5-dihydro-5-oxofuran-2-acetate <=> 2-Oxo-2,3-dihydrofuran-5-acetate. 2-Carboxy-2,5-dihydro-5-oxofuran-2-acetate <=> 2-Oxo-2,3-dihydrofuran-5-acetate + CO2 (R03470, EC 4.1.1.44). Catalysed by 4-carboxymuconolactone decarboxylase: BWR19_13745, BWR19_16575.
* 3'-AMP <=> Adenosine. 3'-AMP + H2O <=> Adenosine + Orthophosphate (R01562, EC 3.1.3.6). Catalysed by 5'/3'-nucleotidase: BWR19_05315.
* 3'-UMP <=> Uridine. 3'-UMP + H2O <=> Uridine + Orthophosphate (R01877, EC 3.1.3.6). Catalysed by 5'/3'-nucleotidase: BWR19_05315.
* Cyanate <=> Carbamate. Cyanate + H+ + HCO3- <=> CO2 + Carbamate (R03546, EC 4.2.1.104). Catalysed by cyanate lyase: BWR19_05175.
* Carbamate <=> Carbamoyl phosphate. ATP + Carbamate <=> ADP + Carbamoyl phosphate (R01395, EC 6.3.5.5). Catalysed by carbamoyl-phosphate synthase large subunit: carB; carbamoyl-phosphate synthase small subunit: BWR19_01175.
* L-Selenocysteine <=> L-Alanine + Hydrogen selenide. L-Selenocysteine + Reduced acceptor <=> Hydrogen selenide + L-Alanine + Acceptor (R03599, EC 4.4.1.16). Catalysed by cysteine desulfurase / selenocysteine lyase: BWR19_06145.
* Hydrogen selenide <=> Selenophosphoric acid. ATP + Hydrogen selenide + H2O <=> AMP + Selenophosphoric acid + Orthophosphate (R03595, EC 2.7.9.3). Catalysed by selenide, water dikinase: BWR19_15155, BWR19_17190.
* Linoleate <=> Phosphatidylcholine. Phosphatidylcholine + H2O <=> 1-Acyl-sn-glycero-3-phosphocholine + Linoleate (R07064, EC 3.1.1.4). Catalysed by phospholipase A1/A2: BWR19_13525.
* Glutaminyl-tRNA <=> L-Glutamine. ATP + L-Glutamine + tRNA(Gln) <=> AMP + Diphosphate + Glutaminyl-tRNA (R03652, EC 6.1.1.18). Catalysed by glutaminyl-tRNA synthetase: BWR19_09885.
* 2-Dehydro-3-deoxy-L-fuconate <=> L-Fuconate. L-Fuconate <=> 2-Dehydro-3-deoxy-L-fuconate + H2O (R03688, EC 4.2.1.68). Catalysed by L-fuconate dehydratase: BWR19_14810.
* Phylloquinone <=> Phylloquinol. Phylloquinone + NADH + H+ <=> Phylloquinol + NAD+ (R03816, EC 1.6.5.2). Catalysed by NAD(P)H dehydrogenase (quinone): BWR19_09025, BWR19_14980.
* Glutaminyl-tRNA <=> L-Glutamyl-tRNA(Gln). Glutaminyl-tRNA + L-Glutamate + Orthophosphate + ADP <=> L-Glutamyl-tRNA(Gln) + L-Glutamine + ATP + H2O (R03905, EC 6.3.5.7). Catalysed by aspartyl-tRNA(Asn)/glutamyl-tRNA(Gln) amidotransferase subunit A: BWR19_08530, BWR19_14110, BWR19_15545; aspartyl-tRNA(Asn)/glutamyl-tRNA(Gln) amidotransferase subunit B: gatB (BWR19_12435).
* 3'-CMP <=> Cytidine. 3'-CMP + H2O <=> Cytidine + Orthophosphate (R02370, EC 3.1.3.6). Catalysed by 5'/3'-nucleotidase: BWR19_05315.
* 3-Hydroxyisovaleryl-CoA <=> 3-Methylcrotonyl-CoA. 3-Hydroxyisovaleryl-CoA <=> 3-Methylcrotonyl-CoA + H2O (R04137, EC 4.2.1.17). Catalysed by 3-hydroxyacyl-CoA dehydrogenase / enoyl-CoA hydratase / 3-hydroxybutyryl-CoA epimerase / enoyl-CoA isomerase: BWR19_06900.
* (2S,3S)-3-Hydroxy-2-methylbutanoyl-CoA <=> 2-Methylacetoacetyl-CoA. (2S,3S)-3-Hydroxy-2-methylbutanoyl-CoA + NAD+ <=> 2-Methylacetoacetyl-CoA + NADH + H+ (R04203, EC 1.1.1.35). Catalysed by 3-hydroxyacyl-CoA dehydrogenase / enoyl-CoA hydratase / 3-hydroxybutyryl-CoA epimerase / enoyl-CoA isomerase: BWR19_06900.
* (2S,3S)-3-Hydroxy-2-methylbutanoyl-CoA <=> 2-Methylbut-2-enoyl-CoA. (2S,3S)-3-Hydroxy-2-methylbutanoyl-CoA <=> 2-Methylbut-2-enoyl-CoA + H2O (R04204, EC 4.2.1.17). Catalysed by 3-hydroxyacyl-CoA dehydrogenase / enoyl-CoA hydratase / 3-hydroxybutyryl-CoA epimerase / enoyl-CoA isomerase: BWR19_06900.
* trans-3-Hydroxy-L-proline <=> 1-Pyrroline-2-carboxylate. trans-3-Hydroxy-L-proline <=> 1-Pyrroline-2-carboxylate + H2O (R04374, EC 4.2.1.77). Catalysed by trans-L-3-hydroxyproline dehydratase: BWR19_15585.
* 5-Hydroxyindoleacetaldehyde <=> 5-Hydroxyindoleacetate. 5-Hydroxyindoleacetaldehyde + NAD+ + H2O <=> 5-Hydroxyindoleacetate + H+ + NADH (R04903, EC 1.2.1.3). Catalysed by aldehyde dehydrogenase (NAD+): BWR19_08205, BWR19_08565.
* L-Selenocystathionine <=> Selenohomocysteine. L-Selenocystathionine + H2O <=> Selenohomocysteine + Ammonia + Pyruvate (R04941, EC 4.4.1.13). Catalysed by cysteine-S-conjugate beta-lyase: BWR19_01470.
* Selenohomocysteine <=> L-Selenomethionine. Selenohomocysteine + 5-Methyltetrahydropteroyltri-L-glutamate <=> L-Selenomethionine + Tetrahydropteroyltri-L-glutamate (R09365, EC 2.1.1.13, 2.1.1.14). Catalysed by 5-methyltetrahydrofolate--homocysteine methyltransferase: BWR19_09070; 5-methyltetrahydropteroyltriglutamate--homocysteine methyltransferase: BWR19_16400.
* L-Selenomethionine <=> Selenomethionyl-tRNA(Met). ATP + L-Selenomethionine + tRNA(Met) <=> AMP + Diphosphate + Selenomethionyl-tRNA(Met) (R04773, EC 6.1.1.10). Catalysed by methionyl-tRNA synthetase: metG (BWR19_10765).
* Guanosine 3'-phosphate <=> Guanosine. Guanosine 3'-phosphate + H2O <=> Guanosine + Orthophosphate (R02148, EC 3.1.3.6). Catalysed by 5'/3'-nucleotidase: BWR19_05315.
* trans-3-Chloroacrylic acid <=> trans-3-Chloroallyl aldehyde. trans-3-Chloroallyl aldehyde + H2O <=> trans-3-Chloroacrylic acid + 2 H+ (R05237, EC 1.2.1.3). Catalysed by aldehyde dehydrogenase (NAD+): BWR19_08205, BWR19_08565.
* trans-3-Chloroallyl aldehyde <=> trans-3-Chloro-2-propene-1-ol. trans-3-Chloro-2-propene-1-ol + NAD+ <=> trans-3-Chloroallyl aldehyde + NADH + H+ (R05233, EC 1.1.1.1). Catalysed by S-(hydroxymethyl)glutathione dehydrogenase / alcohol dehydrogenase: BWR19_03855, BWR19_16720.
* cis-3-Chloroacrylic acid <=> cis-3-Chloroallyl aldehyde. cis-3-Chloroallyl aldehyde + H2O <=> cis-3-Chloroacrylic acid + 2 H+ (R05238, EC 1.2.1.3). Catalysed by aldehyde dehydrogenase (NAD+): BWR19_08205, BWR19_08565.
* cis-3-Chloroallyl aldehyde <=> cis-3-Chloro-2-propene-1-ol. cis-3-Chloro-2-propene-1-ol + NAD+ <=> cis-3-Chloroallyl aldehyde + NADH + H+ (R05234, EC 1.1.1.1). Catalysed by S-(hydroxymethyl)glutathione dehydrogenase / alcohol dehydrogenase: BWR19_03855, BWR19_16720.
* Chloroacetic acid <=> Chloroacetaldehyde. Chloroacetaldehyde + NAD+ + H2O <=> Chloroacetic acid + NADH + H+ (R05286, EC 1.2.1.3). Catalysed by aldehyde dehydrogenase (NAD+): BWR19_08205, BWR19_08565.
* Chloroacetic acid <=> Glycolate. Chloroacetic acid + H2O <=> Glycolate + Hydrochloric acid (R05287, EC 3.8.1.2, 3.8.1.3). Catalysed by 2-haloacid dehalogenase: BWR19_14440; haloacetate dehalogenase: BWR19_00460, BWR19_14970.
* Adipyl-CoA <=> 5-Carboxy-2-pentenoyl-CoA. Adipyl-CoA + FAD <=> 5-Carboxy-2-pentenoyl-CoA + FADH2 (R06943, EC 1.3.99.-). Catalysed by acyl-CoA dehydrogenase: BWR19_09785.
* Cobalt-precorrin 3 <=> Cobalt-precorrin 4. Cobalt-precorrin 3 + S-Adenosyl-L-methionine <=> Cobalt-precorrin 4 + S-Adenosyl-L-homocysteine (R05809, EC 2.1.1.131). Catalysed by precorrin-3B C17-methyltransferase / cobalt-factor III methyltransferase: BWR19_06625.
* L-Allothreonine <=> Glycine. L-Allothreonine <=> Glycine + Acetaldehyde (R06171, EC 4.1.2.48). Catalysed by threonine aldolase: BWR19_14935.
* (R,R)-Tartaric acid <=> 2-Hydroxy-3-oxosuccinate. (R,R)-Tartaric acid + NAD+ <=> 2-Hydroxy-3-oxosuccinate + NADH + H+ (R06180, EC 1.1.1.93). Catalysed by tartrate dehydrogenase/decarboxylase / D-malate dehydrogenase: BWR19_00490, BWR19_04540, BWR19_14975.
* 1-(1-Alkenyl)-sn-glycero-3-phosphoethanolamine <=> O-1-Alk-1-enyl-2-acyl-sn-glycero-3-phosphoethanolamine. O-1-Alk-1-enyl-2-acyl-sn-glycero-3-phosphoethanolamine + H2O <=> 1-(1-Alkenyl)-sn-glycero-3-phosphoethanolamine + Carboxylate (R07379, EC 3.1.1.4). Catalysed by phospholipase A1/A2: BWR19_13525.
* 2-Dehydro-3-deoxy-L-fuconate <=> 2,4-Diketo-3-deoxy-L-fuconate. 2-Dehydro-3-deoxy-L-fuconate + NAD+ <=> 2,4-Diketo-3-deoxy-L-fuconate + NADH + H+ (R10690, EC 1.1.1.434). Catalysed by 2-dehydro-3-deoxy-L-fuconate 4-dehydrogenase: BWR19_08280.
* Propan-2-ol <=> Acetone. Propan-2-ol + NAD+ <=> Acetone + NADH + H+ (R10703, EC 1.1.1.-). Catalysed by NAD+-dependent secondary alcohol dehydrogenase Adh1: BWR19_14370.
* (S)-2-Aminobutanoate <=> 2-Oxobutanoate. (S)-2-Aminobutanoate + 2-Oxoglutarate <=> 2-Oxobutanoate + L-Glutamate (R10991, EC 2.6.1.42). Catalysed by branched-chain amino acid aminotransferase: BWR19_10970, BWR19_16315.
* (S)-2-Aminobutanoate <=> gamma-L-Glutamyl-L-2-aminobutyrate. ATP + L-Glutamate + (S)-2-Aminobutanoate <=> ADP + Orthophosphate + gamma-L-Glutamyl-L-2-aminobutyrate (R10993, EC 6.3.2.2). Catalysed by glutamate---cysteine ligase: BWR19_05635.
* gamma-L-Glutamyl-L-2-aminobutyrate <=> Ophthalmate. ATP + gamma-L-Glutamyl-L-2-aminobutyrate + Glycine <=> ADP + Orthophosphate + Ophthalmate (R10994, EC 6.3.2.3). Catalysed by glutathione synthase: BWR19_00270.
* Acyl-[acyl-carrier protein] <=> Acyl phosphate. Acyl-[acyl-carrier protein] + Orthophosphate <=> Acyl phosphate + Acyl-carrier protein (R12240, EC 2.3.1.274). Catalysed by phosphate acyltransferase: BWR19_11985.
* Acyl-[acyl-carrier protein] + Malonyl-[acyl-carrier protein] <=> 3-Oxoacyl-[acyl-carrier protein] + CO2 + Acyl-carrier protein (R02768, EC 2.3.1.179, 2.3.1.41). Catalysed by 3-oxoacyl-[acyl-carrier-protein] synthase I: BWR19_17495; 3-oxoacyl-[acyl-carrier-protein] synthase II: BWR19_11175, BWR19_11965.

## Other genes on the map
* BWR19_03380: cytochrome-c oxidase, cbb3-type subunit I [K00404; EC 7.1.1.9]
* BWR19_03375: cytochrome-c oxidase, cbb3-type subunit II [K00405]
* BWR19_03365: cytochrome-c oxidase, cbb3-type subunit III [K00406]
* BWR19_03370: cytochrome-c oxidase [K00407]
* BWR19_12245: ubiquinol-cytochrome c reductase iron-sulfur subunit [K00411; EC 7.1.1.8]
* BWR19_12240: cytochrome b [K00412]
* BWR19_12235: cytochrome c1 [K00413]
* BWR19_18795: F0F1 ATP synthase subunit alpha [K02111; EC 7.1.2.2, 7.2.2.1]
* BWR19_18785: F0F1 ATP synthase subunit beta [K02112; EC 7.1.2.2, 7.2.2.1]
* BWR19_18800: F0F1 ATP synthase subunit delta [K02113]
* BWR19_18780: F0F1 ATP synthase subunit epsilon [K02114]
* BWR19_18790: F0F1 ATP synthase subunit gamma [K02115]
* BWR19_09530: cytochrome c oxidase assembly protein [K02258]
* BWR19_07130: cytochrome c oxidase subunit I [K02274; EC 7.1.1.9]
* BWR19_09535: cytochrome c oxidase subunit I [K02274; EC 7.1.1.9]
* BWR19_03505: cytochrome c oxidase subunit II [K02275; EC 7.1.1.9]
* BWR19_07125: cytochrome-c oxidase [K02275; EC 7.1.1.9]
* BWR19_09540: cytochrome c oxidase subunit II [K02275; EC 7.1.1.9]
* BWR19_07135: cytochrome oxidase subunit III [K02276; EC 7.1.1.9]
* BWR19_07140: bb3-type cytochrome oxidase subunit IV [K02276; EC 7.1.1.9]
* BWR19_09525: cytochrome c oxidase subunit 3 [K02276; EC 7.1.1.9]
* BWR19_00045: lipopolysaccharide heptosyltransferase II [K02843; EC 2.4.99.24]
* BWR19_08440: hypothetical protein [K02847; EC 2.4.99.26]
* BWR19_12180: cell division protein [K03587; EC 3.4.16.4]
* BWR19_03870: monofunctional biosynthetic peptidoglycan transglycosylase [K03814; EC 2.4.99.28]
* BWR19_13040: FAD-dependent oxidoreductase [K03885; EC 1.6.5.9]
* BWR19_02445: penicillin-binding protein [K05366; EC 2.4.99.28, 3.4.16.4]
* BWR19_07690: penicillin-binding protein 2 [K05515; EC 3.4.16.4]
* BWR19_07710: serine-type D-Ala-D-Ala carboxypeptidase [K07258; EC 3.4.16.4]
* BWR19_18270: hypothetical protein [K07258; EC 3.4.16.4]
* BWR19_16865: D-alanyl-D-alanine carboxypeptidase/D-alanyl-D-alanine-endopeptidase [K07259; EC 3.4.16.4, 3.4.21.-]
* BWR19_16645: hypothetical protein [K08738]
* BWR19_03510: cytochrome c oxidase subunit I [K15408; EC 7.1.1.9]
* BWR19_18085: peptidase C45 acyl-coenzyme A--6-aminopenicillanic acid acyl-transferase [K19200]
* BWR19_01510: sterol-binding protein [K24843]
* BWR19_17020: isomerase/hydrolase [K29029; EC 5.3.2.2]
* BWR19_00520: alpha-hydroxy-acid oxidizing enzyme [K29125; EC 1.1.5.15]

This pathway is Metabolic pathways - Halomonas sp. 1513.
KEGG pathway halo01100

## Modules complete in this genome
* Valine/isoleucine biosynthesis, pyruvate => valine / 2-oxobutanoate => isoleucine (M00019)
* Serine biosynthesis, glycerate-3P => serine (M00020)
* Shikimate pathway, phosphoenolpyruvate + erythrose-4P => chorismate (M00022)
* Tryptophan biosynthesis, chorismate => tryptophan (M00023)
* Riboflavin biosynthesis, plants and bacteria, GTP => riboflavin/FMN/FAD (M00125)
* Histidine biosynthesis, PRPP => histidine (M00026)
* Ornithine biosynthesis, glutamate => ornithine (M00028)
* De novo purine biosynthesis, PRPP + glutamine => IMP (M00048)
* Adenine ribonucleotide biosynthesis, IMP => ADP,ATP (M00049)
* Guanine ribonucleotide biosynthesis, IMP => GDP,GTP (M00050)
* Pyrimidine ribonucleotide biosynthesis, UMP => UDP/UTP,CDP/CTP (M00052)
* Cytochrome c oxidase, cbb3-type (M00156)
* Ectoine biosynthesis, aspartate => ectoine (M00033)
* Deoxyribonucleotide biosynthesis, ADP/GDP/CDP/UDP => dATP/dGTP/dCTP/dUTP (M00053)
* Leucine degradation, leucine => acetoacetate + acetyl-CoA (M00036)
* beta-Oxidation, acyl-CoA synthesis (M00086)
* CMP-KDO biosynthesis, ribulose-5P => CMP-KDO (M00063)
* ADP-LDmanHep biosynthesis, sedoheptulose-7P => ADP-LDmanHep (M00064)
* Histidine degradation, histidine => N-formiminoglutamate => glutamate (M00045)
* Succinate dehydrogenase, prokaryotes (M00149)
* Citrate cycle, first carbon oxidation, oxaloacetate => 2-oxoglutarate (M00010)
* Citrate cycle, second carbon oxidation, 2-oxoglutarate => oxaloacetate (M00011)
* Glycolysis, core module involving three-carbon compounds (M00002)
* PRPP biosynthesis, ribose-5P => PRPP (M00005)
* Glycolysis (Embden-Meyerhof pathway), glucose => pyruvate (M00001)
* NAD biosynthesis, aspartate => quinolinate => NAD (M00115)
* Ubiquinone biosynthesis, prokaryotes, chorismate (+ polyprenyl-PP) => ubiquinol (M00117)
* Glutathione biosynthesis, glutamate => glutathione (M00118)
* Pentose phosphate pathway, non-oxidative phase, fructose-6P => ribose-5P (M00007)
* Entner-Doudoroff pathway, glucose-6P => glyceraldehyde-3P + pyruvate (M00008)
* Citrate cycle (TCA cycle, Krebs cycle) (M00009)
* Proline biosynthesis, glutamate => proline (M00015)
* Lysine biosynthesis, succinyl-DAP pathway, aspartate => lysine (M00016)
* Threonine biosynthesis, aspartate => homoserine => threonine (M00018)
* Coenzyme A biosynthesis, pantothenate => CoA (M00120)
* Heme biosynthesis, plants and bacteria, glutamate => heme (M00121)
* Cobalamin biosynthesis, cobyrinate a,c-diamide => cobalamin (M00122)
* Biotin biosynthesis, pimeloyl-ACP/CoA => biotin (M00123)
* Pyridoxal phosphate biosynthesis, erythrose-4P => pyridoxal-P (M00124)
* Cytochrome bc1 complex respiratory unit (M00151)
* Cytochrome c oxidase, prokaryotes (M00155)
* UDP-Glc biosynthesis, Glc => UDP-Glc (M00549)
* Galactonate degradation, De Ley-Doudoroff pathway, galactonate => glycerate-3P (M00552)
* Betaine biosynthesis, choline => betaine (M00555)
* Glycine cleavage system (M00621)
* Dissimilatory nitrate reduction, nitrate => ammonia (M00530)
* Isoleucine biosynthesis, threonine => 2-oxobutanoate => isoleucine (M00570)
* Pimeloyl-ACP biosynthesis, BioC-BioH pathway, malonyl-ACP => pimeloyl-ACP (M00572)
* F-type ATPase, prokaryotes and chloroplasts (M00157)
* Phosphate acetyltransferase-acetate kinase pathway, acetyl-CoA => acetate (M00579)
* Leucine biosynthesis, 2-oxoisovalerate => 2-oxoisocaproate (M00432)
* Fatty acid biosynthesis, initiation (M00082)
* Fatty acid biosynthesis, elongation (M00083)
* Pyruvate oxidation, pyruvate => acetyl-CoA (M00307)
* beta-Oxidation (M00087)
* Phosphatidylcholine (PC) biosynthesis, PE => PC (M00091)
* Phosphatidylethanolamine (PE) biosynthesis, PA => PS => PE (M00093)
* Arginine biosynthesis, ornithine => arginine (M00844)
* Lipoic acid biosynthesis, plants and bacteria, octanoyl-ACP => dihydrolipoyl-E2/H (M00881)
* Pyrimidine deoxyribonucleotide biosynthesis, UDP => dTTP (M00938)
* Betaine degradation, bacteria, betaine => pyruvate (M00975)
* Proline degradation, proline => glutamate (M00970)
* Guanine ribonucleotide degradation, GMP => Urate (M00959)
* Cobalamin biosynthesis, aerobic, uroporphyrinogen III => precorrin 2 => cobyrinate a,c-diamide (M00925)
* UDP-GlcNAc biosynthesis, prokaryotes, Fru-6P => UDP-GlcNAc (M00909)
* Adenine ribonucleotide degradation, AMP => Urate (M00958)
* Ectoine degradation, ectoine => aspartate (M00919)
* Ubiquinone biosynthesis, O2-independent, prokaryotes, chorismate (+ polyprenyl-PP) => ubiquinol (M00989)
* UDP-MurNAc biosynthesis, Fru-6P => UDP-MurNAc (M00995)
* UDP-GlcA/GalA biosynthesis, UDP-Glc => UDP-GlcA => UDP-GalA (M00999)
* UDP-MurNAc biosynthesis, anhMurNAc => UDP-MurNAc (M00996)
* Methylcitrate cycle (M00982)

## Related pathways
* Glycolysis / Gluconeogenesis; Citrate cycle (TCA cycle); Pentose phosphate pathway; Pentose and glucuronate interconversions; Fructose and mannose metabolism; Galactose metabolism; Ascorbate and aldarate metabolism; Fatty acid biosynthesis; Fatty acid degradation; Mycolic acid biosynthesis; Ubiquinone and other terpenoid-quinone biosynthesis; Oxidative phosphorylation; Arginine biosynthesis; Purine metabolism; Pyrimidine metabolism; Alanine, aspartate and glutamate metabolism; Glycine, serine and threonine metabolism; Monobactam biosynthesis; Cysteine and methionine metabolism; Valine, leucine and isoleucine degradation; Valine, leucine and isoleucine biosynthesis; Lysine biosynthesis; Lysine degradation; Penicillin and cephalosporin biosynthesis; Arginine and proline metabolism; Carbapenem biosynthesis; Histidine metabolism; Tyrosine metabolism; Phenylalanine metabolism; Chlorocyclohexane and chlorobenzene degradation; Benzoate degradation; Tryptophan metabolism; Phenylalanine, tyrosine and tryptophan biosynthesis; Novobiocin biosynthesis; beta-Alanine metabolism; Taurine and hypotaurine metabolism; Selenocompound metabolism; Cyanoamino acid metabolism; D-Amino acid metabolism; Glutathione metabolism; Starch and sucrose metabolism; Amino sugar and nucleotide sugar metabolism; Streptomycin biosynthesis; Lipopolysaccharide biosynthesis; Biosynthesis of various nucleotide sugars; Exopolysaccharide biosynthesis; Peptidoglycan biosynthesis; Teichoic acid biosynthesis; Glycerolipid metabolism; Inositol phosphate metabolism; Glycerophospholipid metabolism; Ether lipid metabolism; alpha-Linolenic acid metabolism; Pyruvate metabolism; Dioxin degradation; Xylene degradation; Chloroalkane and chloroalkene degradation; Naphthalene degradation; Aminobenzoate degradation; Glyoxylate and dicarboxylate metabolism; Nitrotoluene degradation; Propanoate metabolism; Styrene degradation; Butanoate metabolism; C5-Branched dibasic acid metabolism; One carbon pool by folate; Methane metabolism; Carbon fixation by Calvin cycle; Other carbon fixation pathways; Thiamine metabolism; Riboflavin metabolism; Vitamin B6 metabolism; Nicotinate and nicotinamide metabolism; Pantothenate and CoA biosynthesis; Biotin metabolism; Lipoic acid metabolism; Folate biosynthesis; Atrazine degradation; Porphyrin metabolism; Terpenoid backbone biosynthesis; Carotenoid biosynthesis; Pinene, camphor and geraniol degradation; Nitrogen metabolism; Sulfur metabolism; Caprolactam degradation; Biosynthesis of various siderophores; Steroid degradation; Biosynthesis of various plant secondary metabolites; Biosynthesis of unsaturated fatty acids
